Alanine and aspartate metabolism in Escherichia coli O104 H4 str Ec12 0466
Subsystem of AGORA2 Escherichia coli O104 H4 str Ec12 0466, a genome-scale metabolic model of Escherichia coli O104 H4 str Ec12 0466, version 2.01. It holds 12 reactions and 17 genes.

reaction | equation | compartment | EC | gene rule | PMID
ALAR: Alanine Racemase | L-alanine <=> D-alanine | cytosol | 5.1.1.1 | 1240779.3.3342.peg or 1240779.3.5214.peg | -
ALAALA: D-alanine--D-alanine ligase (EC 6.3.2.4) | 2 D-alanine + ATP => ADP + D-Alanyl-D-alanine + proton + hydrogenphosphate | cytosol | 6.3.2.4 | - | -
DAAD: D-Amino acid dehydrogenase | D-alanine + Flavin adenine dinucleotide oxidized + Water => Flavin adenine dinucleotide reduced + Ammonium + Pyruvate | cytosol | 1.4.99.1 | AK818_RS25960 or WP_001266908.1 | -
NACASPAH: N-Acetyl-L-Aspartate Amidohydrolase | N-acetyl-L-aspartate(2-) + Water => Acetate + L-aspartate | cytosol | 3.5.1.15 | AK818_RS03345 | -
ARGSS: Argininosuccinate Synthase | L-aspartate + ATP + L-citrulline => AMP + N(omega)-(L-Arginino)succinate + proton + Diphosphate | cytosol | 6.3.4.5 | 1240779.3.2335_23.peg | -
ARGSL: Argininosuccinate Lyase | N(omega)-(L-Arginino)succinate <=> L-arginine + Fumarate | cytosol | 4.3.2.1 | 1240779.3.3246_26.peg or 1240779.3.5171_25.peg | -
ASNS1: Asparagine Synthase (Glutamine-Hydrolysing) | L-aspartate + ATP + L-glutamine + Water => AMP + L-asparagine + L-glutamate + proton + Diphosphate | cytosol | 6.3.5.4 | 1240779.3.4471_11.peg | -
ASPNH4L: L Aspartate ammonia ligase ADP forming | L-aspartate + ATP + Ammonium <=> ADP + L-asparagine + proton + hydrogenphosphate | cytosol | - | AK818_RS10730 | -
r0127: L-Asparagine Amidohydrolase / Cyanoamino Acid Metabolism / Nitrogen Metabolism Ec:3.5.1.1 Ec:3.5.1.38 | L-asparagine + Water => L-aspartate + Ammonium | cytosol | 3.5.1.38 | 1240779.3.2007_15.peg or 1240779.3.657_16.peg | -
ASNS2: asparagine synthetase | L-aspartate + ATP + Ammonium => AMP + L-asparagine + proton + Diphosphate | cytosol | 6.3.1.1 | 1240779.3.3025.peg | -
ASPT: L-aspartase | L-aspartate => Fumarate + Ammonium | cytosol | 4.3.1.1 | AK818_RS17390 or WP_000069437.1 | -
ASPTA: Aspartate Transaminase | 2-Oxoglutarate + L-aspartate <=> L-glutamate + Oxaloacetate | cytosol | 2.6.1.1 | 1240779.3.3713.peg or 1240779.3.4784.peg | -